One subsystem of BiGGr 562_46712, a genome-scale metabolic model of Escherichia coli (genome 562.46712): 8 reactions and 2 genes.
The model file names no subsystems; reactions are grouped by the subsystem or pathway that their identifiers have in BiGG, VMH, KEGG or MetaCyc, so a group may be only a fragment of its pathway.

reaction | equation | compartment | EC | gene rule | PMID
NADPHX dehydratase | ADP(3-) + (S)-NADPHX(4-) -> adenosine 5'-monophosphate(2-) + hydron + NADPH(4-) + phosphate | cytosol | - | HACGFLCL_05042 | -
NADPH hydratase | H2O + NADPH(4-) -> (R)-NADPHX(4-) | cytosol | - | HACGFLCL_02385 | -
NADPHX epimerase | (R)-NADPHX(4-) <-> (S)-NADPHX(4-) | cytosol | - | HACGFLCL_05042 | -
NADPH hydratase | H2O + NADPH(4-) -> (S)-NADPHX(4-) | cytosol | - | HACGFLCL_02385 | -
NADH hydratase | H2O + NADH(2-) -> (R)-NADHX(2-) | cytosol | - | HACGFLCL_02385 | -
NADHX epimerase | (S)-NADHX(2-) <-> (R)-NADHX(2-) | cytosol | - | HACGFLCL_05042 | -
NADHX dehydratase | ADP(3-) + (S)-NADHX(2-) -> adenosine 5'-monophosphate(2-) + hydron + NADH(2-) + phosphate | cytosol | - | HACGFLCL_05042 | -
NADH hydratase | H2O + NADH(2-) -> (S)-NADHX(2-) | cytosol | - | HACGFLCL_02385 | -

Genes: HACGFLCL_05042, HACGFLCL_02385

Subsystem: Metabolite Repair